Nitrotoluene degradation in Sinorhizobium meliloti Rm41
Subsystem of Path2Models BMID000000142672, a genome-scale metabolic model of Sinorhizobium meliloti Rm41. It holds 4 reactions and 6 genes.
The model assigns no subsystems; reactions are grouped by the KEGG pathway of their KEGG reaction, so a group may be only a fragment of its pathway. Arrows are two-way because the pipeline did not curate directions.

1. R08034, EC 1.12.7.2, 1.12.99.6, 1.2.7.1, 1.2.7.4, 1.2.99.2, 2.1.1.245
   2,4-Diamino-6-nitrotoluene ⇌ 2,4-Diamino-6-hydroxylaminotoluene  (intracellular)
   Genes: BN406_02846 or BN406_02848 or BN406_04918 or BN406_06527 or BN406_06528
   KEGG R08034

2. R08042, EC 1.-.-.-
   H2O + 2-hydroxylamino-4,6-dinitrotoluene + 2 NAD(+) ⇌ 2 H(+) + 2 NADH(2-) + 2,4,6-trinitrotoluene  (intracellular)
   Genes: BN406_01297
   KEGG R08042

3. R08017, EC 1.-.-.-
   2 H(+) + 2 NADH(2-) + 2,4,6-trinitrotoluene ⇌ 4-hydroxylamino-2,6-dinitrotoluene + H2O + 2 NAD(+)  (intracellular)
   Genes: BN406_01297
   KEGG R08017

4. R08014, EC 1.-.-.-, 1.7.1.-
   2 H(+) + 2,4,6-trinitrotoluene + 2 NADPH ⇌ 4-hydroxylamino-2,6-dinitrotoluene + H2O + 2 NADP(+)  (intracellular)
   Genes: BN406_01297
   KEGG R08014

Genes: BN406_02846, BN406_02848, BN406_04918, BN406_06527, BN406_06528, BN406_01297